De Novo Triacylglycerol Biosynthesis TG(a-25:0/i-13:0/i-15:0) (SMP0039307, PW040211)

Organism: Homo sapiens
Category: Metabolic

Summary
A triglyceride (TG, triacylglycerol, TAG, or triacylglyceride) is an ester derived from glycerol and three fatty acids. Triglycerides are the main constituents of body fat in humans and other animals, as well as vegetable fat. They are also present in the blood to enable the bidirectional transference of adipose fat and blood glucose from the liver, and are a major component of human skin oils. (Wikipedia) De novo biosynthesis of triglycerides is also known as the phosphatidic acid pathway, and it is mainly associated with the liver and adipose tissue. All membrane-localized enzymes are coloured dark green in the image. First, dihydroxyacetone phosphate (or glycerone phosphate) from glycolysis is used by the cytosolic enzyme glycerol-3-phosphate dehydrogenase [NAD(+)] to synthesize sn-glycerol 3-phosphate. Second, the mitochondrial outer membrane enzyme glycerol-3-phosphate acyltransferase esterifies an acyl-group to the sn-1 position of sn-glycerol 3-phosphate to form 1-acyl-sn-glycerol 3-phosphate (lysophosphatidic acid or LPA). The next three steps are localized to the endoplasmic reticulum membrane. The enzyme 1-acyl-sn-glycerol-3-phosphate acyltransferase converts LPA into phosphatidic acid (1,2-diacyl-sn-glycerol 3-phosphate) by esterifying an acyl-group to the sn-2 position of the glycerol backbone. Next, magnesium-dependent phosphatidate phosphatase catalyzes the conversion of phosphatidic acid into diacylglycerol. Last, the enzyme diacylglycerol O-acyltransferase synthesizes triacylglycerol from diacylglycerol and a fatty acyl-CoA.

Reactions and transport
1. NADH + Dihydroxyacetone phosphate + Hydrogen Ion => NAD + Glycerol 3-phosphate; catalyst: Glycerol-3-phosphate dehydrogenase [NAD(+)], cytoplasmic (GPD1)
2. Anteisopentacosanoyl-CoA + Glycerol 3-phosphate => Coenzyme A + LPA(a-25:0/0:0); catalyst: Glycerol-3-phosphate acyltransferase 1, mitochondrial (GPAM)
3. LPA(a-25:0/0:0) + Isotridecanoyl-CoA => Coenzyme A + PA(a-25:0/i-13:0); catalyst: 1-acyl-sn-glycerol-3-phosphate acyltransferase alpha (AGPAT1)
4. Water + PA(a-25:0/i-13:0) => DG(a-25:0/i-13:0/0:0) + Phosphate; catalyst: Phosphatidate phosphatase LPIN1 (LPIN1)
5. Isopentadecanoyl-CoA + DG(a-25:0/i-13:0/0:0) => Coenzyme A + TG(a-25:0/i-13:0/i-15:0); catalyst: Diacylglycerol O-acyltransferase 1 (DGAT1)

Linked pathways
Glycolysis via Dihydroxyacetone phosphate

Proteins
Glycerol-3-phosphate acyltransferase 1, mitochondrial (GPAM, Q9HCL2); Glycerol-3-phosphate dehydrogenase [NAD(+)], cytoplasmic (GPD1, P21695); 1-acyl-sn-glycerol-3-phosphate acyltransferase alpha (AGPAT1, Q99943); Diacylglycerol O-acyltransferase 1 (DGAT1, O75907); Phosphatidate phosphatase LPIN1 (LPIN1, Q14693)

Metabolites
Anteisopentacosanoyl-CoA; Coenzyme A; DG(a-25:0/i-13:0/0:0); Dihydroxyacetone phosphate; Glycerol 3-phosphate; Hydrogen Ion; Isopentadecanoyl-CoA; Isotridecanoyl-CoA; LPA(a-25:0/0:0); NAD; NADH; PA(a-25:0/i-13:0); Phosphate; TG(a-25:0/i-13:0/i-15:0); Water

References
PMID 18238778, PMID 21873652, PMID 16214399, PMID 8944226, PMID 24549054, PMID 7772607, PMID 14702039, PMID 17974005